Alternate Carbon Metabolism in an organism or community that the file does not name
Subsystem of EcuniculiEcunIII-L (maureencarey/paradigm), a genome-scale metabolic model of an organism or community that the file does not name. It holds 13 reactions and 12 genes.
The model file names no subsystems; reactions are grouped by the subsystem or pathway that their identifiers have in BiGG, VMH, KEGG or MetaCyc, so a group may be only a fragment of its pathway.

1. Acetate-CoA ligase (ADP-forming) (ACCOAL), EC 6.2.1.13
   ATP + CoA + Propionate (n-C3:0) => ADP + Phosphate + Propanoyl-CoA  (cytoplasm)
   Genes: M970_050250-t41_1-p1
   MetaNetX MNXR95221

2. L-fucose isomerase (ARABDI), EC 5.3.1.3
   D Arabinose => D-Ribulose  (cytoplasm)
   Genes: M970_100620-t41_1-p1
   Rhea 13850, 13849; KEGG R01577; MetaNetX MNXR95909

3. Phosphofructokinase (PFK_2), EC 2.7.1.56, 2.7.1.11, 2.7.1.144
   ATP + D-Tagatose 6-phosphate => ADP + H+ + D-Tagatose 1,6-biphosphate  (cytoplasm)
   Genes: (M970_030620-t41_1-p1 and M970_030620-t41_1-p1) or M970_030620-t41_1-p1
   Rhea 12423, 12420; KEGG R03236; MetaNetX MNXR102509

4. 2,5-diketo-D-gluconate reductase (DKGLCNR1)
   2,5-diketo-D-gluconate + H+ + NADPH => 2-Dehydro-L-gulonate + NADP+  (cytoplasm)
   Genes: M970_010810-t41_1-p1
   MetaNetX MNXR97489

5. Alcohol dehydrogenase (glycerol) (ALCD19), EC 1.1.1.72, 1.1.1.21
   D-Glyceraldehyde + H+ + NADH => Glycerol + NAD+  (cytoplasm)
   Genes: M970_010810-t41_1-p1
   Rhea 30029, 30028; KEGG R01036; MetaNetX MNXR95709

6. Phosphoglucomutase (PGMT), EC 5.4.2.8, 5.4.2.2, 5.4.2.5
   D-Glucose 1-phosphate => D-Glucose 6-phosphate  (cytoplasm)
   Genes: M970_010480-t41_1-p1 or M970_030270-t41_1-p1 or M970_100980-t41_1-p1
   KEGG R08639; MetaNetX MNXR102548

7. Alpha,alpha-trehalose-phosphate synthase (UDP-forming) (TRE6PS), EC 2.4.1.15
   D-Glucose 6-phosphate + UDPglucose => H+ + Alpha,alpha'-Trehalose 6-phosphate + UDP  (cytoplasm)
   Genes: (M970_010630-t41_1-p1 and M970_010700-t41_1-p1) or M970_010630-t41_1-p1
   Rhea 18889, 18892; KEGG R00836, R06043; MetaNetX MNXR104927

8. Trehalose-phosphatase (TRE6PP), EC 3.1.3.12
   H2O + Alpha,alpha'-Trehalose 6-phosphate => Phosphate + Trehalose  (cytoplasm)
   Genes: (M970_010630-t41_1-p1 and M970_010700-t41_1-p1) or M970_010700-t41_1-p1
   Rhea 23421, 23422; KEGG R02778, R06228; MetaNetX MNXR104926

9. Alpha,alpha-trehalase (TREH), EC 3.2.1.28
   H2O + Trehalose => 2 D-Glucose  (cytoplasm)
   Genes: M970_021330-t41_1-p1
   Rhea 20869, 20871; KEGG R00010, R06103; MetaNetX MNXR95163

10. Phosphomannomutase (PMANM), EC 5.4.2.8
   D-Mannose 1-phosphate => D-Mannose 6-phosphate  (cytoplasm)
   Genes: M970_030270-t41_1-p1 or M970_050190-t41_1-p1 or M970_110680-t41_1-p1
   Rhea 11143, 11140; KEGG R01818; MetaNetX MNXR101729

11. Mannose-6-phosphate isomerase (MAN6PI), EC 5.3.1.8
   D-Mannose 6-phosphate => D-Fructose 6-phosphate  (cytoplasm)
   Genes: M970_110680-t41_1-p1
   KEGG R01819; MetaNetX MNXR101382

12. Phosphopentomutase (PPM), EC 5.4.2.2, 5.4.2.7
   Alpha-D-Ribose 1-phosphate => Alpha-D-Ribose 5-phosphate  (cytoplasm)
   Genes: M970_030270-t41_1-p1
   MetaNetX MNXR103115

13. Ribose 5-phosphate phosphatase (R5PP)
   H2O + Alpha-D-Ribose 5-phosphate => Phosphate + D-Ribose  (cytoplasm)
   MetaNetX MNXR103410